One subsystem of 1806053.29 (emmamglass/PATHGENN), a genome-scale metabolic model of Corynebacterium diphtheriae bv. mitis: 6 reactions and 1 gene.
The model file names no subsystems; reactions are grouped by the subsystem or pathway that their identifiers have in BiGG, VMH, KEGG or MetaCyc, so a group may be only a fragment of its pathway.
Gene identifiers with a prefix, such as cdi:DIP1127, appear to be sequence matches in KEGG and can belong to other species.

- 2-(2'-Methylthio)ethylmalate ⇌ 3-(2'-Methylthio)ethylmalate in the cytosol. 2-(2'-methylthio)ethylmalate hydroxymutase (EC 5.4.4.-), encoded by cdi:DIP1127.
- 2-(7'-Methylthio)heptylmalate ⇌ 3-(7'-Methylthio)heptylmalate in the cytosol. 2-(3'-methylthio)heptylmalate hydroxymutase (EC 5.4.4.-), encoded by cdi:DIP1127.
- 2-(4'-Methylthio)butylmalate ⇌ 3-(4'-Methylthio)butylmalate in the cytosol. 2-(3'-methylthio)butylmalate hydroxymutase (EC 5.4.4.-), encoded by cdi:DIP1127.
- 2-(5'-Methylthio)pentylmalate ⇌ 3-(5'-Methylthio)pentylmalate in the cytosol. 2-(3'-methylthio)pentylmalate hydroxymutase (EC 5.4.4.-), encoded by cdi:DIP1127.
- 2-(6'-Methylthio)hexylmalate ⇌ 3-(6'-Methylthio)hexylmalate in the cytosol. 2-(3'-methylthio)hexylmalate hydroxymutase (EC 5.4.4.-), encoded by cdi:DIP1127.
- 2-(3'-Methylthio)propylmalate ⇌ 3-(3'-Methylthio)propylmalate in the cytosol. 2-(3'-methylthio)propylmalate hydroxymutase (EC 5.4.4.-), encoded by cdi:DIP1127.

Subsystem: Glucosinolate biosynthesis